370_genome (pavan-kumar-s/community_modelling), a genome-scale metabolic model of an organism or community that the file does not name: subsystems with one or two reactions (part 2 of 3)

indole-3-acetate biosynthesis VI (bacteria)
- 2-Oxoglutarate + L-Tryptophan <=> L-Glutamate + Indolepyruvate in the cytosol. L-Tryptophan:2-oxoglutarate aminotransferase (EC 2.6.1.1, 2.6.1.57, 2.6.1.27), encoded by NODE_2_529718_528534 or NODE_3_447652_446558.
- 2-Oxoglutarate + 5-Hydroxy-L-tryptophan <=> L-Glutamate + 5-Hydroxyindolepyruvate in the cytosol. 5-Hydroxy-L-tryptophan:2-oxoglutarate aminotransferase (EC 2.6.1.1, 2.6.1.57, 2.6.1.27), encoded by NODE_2_529718_528534 or NODE_3_447652_446558.

L-tryptophan degradation IV (via indole-3-lactate)
- 2-Oxoglutarate + L-Tryptophan <=> L-Glutamate + Indolepyruvate in the cytosol. L-Tryptophan:2-oxoglutarate aminotransferase (EC 2.6.1.1, 2.6.1.57, 2.6.1.27), encoded by NODE_2_529718_528534 or NODE_3_447652_446558.
- 2-Oxoglutarate + 5-Hydroxy-L-tryptophan <=> L-Glutamate + 5-Hydroxyindolepyruvate in the cytosol. 5-Hydroxy-L-tryptophan:2-oxoglutarate aminotransferase (EC 2.6.1.1, 2.6.1.57, 2.6.1.27), encoded by NODE_2_529718_528534 or NODE_3_447652_446558.

PWY-8017-2
- 2-Oxoglutarate + L-Tryptophan <=> L-Glutamate + Indolepyruvate in the cytosol. L-Tryptophan:2-oxoglutarate aminotransferase (EC 2.6.1.1, 2.6.1.57, 2.6.1.27), encoded by NODE_2_529718_528534 or NODE_3_447652_446558.
- 2-Oxoglutarate + 5-Hydroxy-L-tryptophan <=> L-Glutamate + 5-Hydroxyindolepyruvate in the cytosol. 5-Hydroxy-L-tryptophan:2-oxoglutarate aminotransferase (EC 2.6.1.1, 2.6.1.57, 2.6.1.27), encoded by NODE_2_529718_528534 or NODE_3_447652_446558.

L-homophenylalanine biosynthesis
- 2-Oxoglutarate + L-Phenylalanine <=> L-Glutamate + Phenylpyruvate in the cytosol. L-Phenylalanine:2-oxoglutarate aminotransferase (EC 2.6.1.1, 2.6.1.57, 2.6.1.27), encoded by NODE_2_529718_528534 or NODE_3_447652_446558.

L-phenylalanine biosynthesis III (cytosolic, plants)
- 2-Oxoglutarate + L-Phenylalanine <=> L-Glutamate + Phenylpyruvate in the cytosol. L-Phenylalanine:2-oxoglutarate aminotransferase (EC 2.6.1.1, 2.6.1.57, 2.6.1.27), encoded by NODE_2_529718_528534 or NODE_3_447652_446558.
- 2-Oxoglutarate + L-Tyrosine <=> L-Glutamate + p-hydroxyphenylpyruvate in the cytosol. L-Tyrosine:2-oxoglutarate aminotransferase (EC 2.6.1.1), encoded by NODE_2_529718_528534 or NODE_3_447652_446558.

phenylpropanoid biosynthesis, initial reactions
- L-Phenylalanine => NH3 + (E)-Cinnamate in the cytosol. L-phenylalanine ammonia-lyase (trans-cinnamate-forming) (EC 4.3.1.23, 4.3.1.25), encoded by NODE_2_578776_577262.

ephedrine biosynthesis
- L-Phenylalanine => NH3 + (E)-Cinnamate in the cytosol. L-phenylalanine ammonia-lyase (trans-cinnamate-forming) (EC 4.3.1.23, 4.3.1.25), encoded by NODE_2_578776_577262.

benzoate biosynthesis II (CoA-independent, non-beta-oxidative)
- L-Phenylalanine => NH3 + (E)-Cinnamate in the cytosol. L-phenylalanine ammonia-lyase (trans-cinnamate-forming) (EC 4.3.1.23, 4.3.1.25), encoded by NODE_2_578776_577262.

trans-cinnamoyl-CoA biosynthesis
- L-Phenylalanine => NH3 + (E)-Cinnamate in the cytosol. L-phenylalanine ammonia-lyase (trans-cinnamate-forming) (EC 4.3.1.23, 4.3.1.25), encoded by NODE_2_578776_577262.

naringenin biosynthesis (engineered)
- L-Phenylalanine => NH3 + (E)-Cinnamate in the cytosol. L-phenylalanine ammonia-lyase (trans-cinnamate-forming) (EC 4.3.1.23, 4.3.1.25), encoded by NODE_2_578776_577262.
- L-Tyrosine => NH3 + 4-Coumarate in the cytosol. L-tyrosine ammonia-lyase (trans-p-hydroxycinnamate-forming) (EC 4.3.1.23, 4.3.1.25), encoded by NODE_2_578776_577262.

pyruvate fermentation to lactate
- NAD + L-Lactate <=> Pyruvate + H+ + NADH in the cytosol. (S)-Lactate:NAD+ oxidoreductase (EC 1.1.1.27), encoded by NODE_1_1212170_1211232 or NODE_1_899864_898953.
- NAD + 3-Mercaptolactate <=> H+ + NADH + Mercaptopyruvate in the cytosol. 3-Mercaptolactate:NAD+ oxidoreductase (EC 1.1.1.27), encoded by NODE_1_1212170_1211232 or NODE_1_899864_898953.

vancomycin resistance I
- NAD + D-Lactate <=> Pyruvate + H+ + NADH in the cytosol. (R)-Lactate:NAD+ oxidoreductase (EC 1.1.1.28), no gene assigned.

1,2-dichloroethane degradation
- H2O + NADP + Acetaldehyde => 2 H+ + NADPH + Acetate in the cytosol. Acetaldehyde:NADP+ oxidoreductase (EC 1.2.1.4), no gene assigned.
- H2O + NADP + 6-Oxohexanoate <=> 2 H+ + NADPH + Adipate in the cytosol. 6-Oxohexanoate:NADP oxidoreductase (EC 1.2.1.4), no gene assigned.

L-carnitine degradation III
- H2O + NADP + Acetaldehyde => 2 H+ + NADPH + Acetate in the cytosol. Acetaldehyde:NADP+ oxidoreductase (EC 1.2.1.4), no gene assigned.
- H2O + NADP + 6-Oxohexanoate <=> 2 H+ + NADPH + Adipate in the cytosol. 6-Oxohexanoate:NADP oxidoreductase (EC 1.2.1.4), no gene assigned.

L-lysine degradation XI (mammalian)
- H2O + NADP + Saccharopine <=> H+ + 2-Oxoglutarate + NADPH + L-Lysine in the cytosol. N6-(L-1,3-Dicarboxypropyl)-L-lysine:NADP+ oxidoreductase (L-lysine-forming) (EC 1.5.1.8), encoded by NODE_1_1231069_1231875.
- 2-Oxoglutarate + L-2-Aminoadipate <=> L-Glutamate + 2-Oxoadipate in the cytosol. L-2-Aminoadipate:2-oxoglutarate aminotransferase (EC 2.6.1.39), encoded by NODE_2_529718_528534 or NODE_3_447646_446546.

jadomycin biosynthesis
- ATP + Acetyl-CoA + H2CO3 => H+ + ADP + Phosphate + Malonyl-CoA in the cytosol. Acetyl-CoA:carbon-dioxide ligase (ADP-forming) (EC 6.4.1.2), encoded by NODE_2_510551_509082 and NODE_2_512646_510829.

glycine biosynthesis IV
- L-Threonine => Acetaldehyde + Glycine in the cytosol. L-threonine acetaldehyde-lyase (glycine-forming) (EC 4.1.2.48, 4.1.2.5), encoded by NODE_1_208668_207646.
- L-Allothreonine <=> Acetaldehyde + Glycine in the cytosol. L-Allothreonine acetaldehyde-lyase (EC 4.1.2.48, 4.1.2.5), encoded by NODE_1_208668_207646.

N-acetylglucosamine degradation I
- H2O + D-Glucosamine phosphate => NH3 + D-fructose-6-phosphate in the cytosol. D-glucosamine-6-phosphate aminohydrolase (ketol isomerizing) (EC 3.5.99.6, 5.3.1.10), encoded by NODE_1_1178813_1178004.
- H2O + D-Glucosamine phosphate => NH3 + 6-O-phosphonato-beta-D-fructofuranose in the cytosol. D-glucosamine-6-phosphate aminohydrolase (ketol isomerizing) (EC 3.5.99.6, 5.3.1.10), encoded by NODE_1_1178813_1178004.

chitin degradation I (archaea)
- H2O + D-Glucosamine phosphate => NH3 + D-fructose-6-phosphate in the cytosol. D-glucosamine-6-phosphate aminohydrolase (ketol isomerizing) (EC 3.5.99.6, 5.3.1.10), encoded by NODE_1_1178813_1178004.
- H2O + D-Glucosamine phosphate => NH3 + 6-O-phosphonato-beta-D-fructofuranose in the cytosol. D-glucosamine-6-phosphate aminohydrolase (ketol isomerizing) (EC 3.5.99.6, 5.3.1.10), encoded by NODE_1_1178813_1178004.

urea degradation I
- ATP + H2CO3 + Urea => H+ + ADP + Phosphate + Allophanate in the cytosol. Urea:carbon-dioxide ligase (ADP-forming) (EC 6.3.4.6, 3.5.1.45), encoded by NODE_2_76214_72837 and NODE_2_512646_510880.
- CO2 + H2O + ATP + Urea => 2 H+ + ADP + Phosphate + Allophanate in the cytosol. Urea carboxylase (EC 6.3.4.6, 3.5.1.45), encoded by NODE_2_76214_72837 and NODE_2_512646_510880.

CDP-diacylglycerol biosynthesis II
- H+ + NADH + Glycerone-phosphate => NAD + Glycerol-3-phosphate in the cytosol. sn-Glycerol-3-phosphate:NAD+ 2-oxidoreductase (EC 1.1.1.8), encoded by NODE_3_122743_121745.
- H+ + NADPH + Glycerone-phosphate => NADP + Glycerol-3-phosphate in the cytosol. sn-Glycerol-3-phosphate:NADP+ 2-oxidoreductase (EC 1.1.1.94), encoded by NODE_3_122743_121745.

CDP-diacylglycerol biosynthesis I
- H+ + NADH + Glycerone-phosphate => NAD + Glycerol-3-phosphate in the cytosol. sn-Glycerol-3-phosphate:NAD+ 2-oxidoreductase (EC 1.1.1.8), encoded by NODE_3_122743_121745.
- H+ + NADPH + Glycerone-phosphate => NADP + Glycerol-3-phosphate in the cytosol. sn-Glycerol-3-phosphate:NADP+ 2-oxidoreductase (EC 1.1.1.94), encoded by NODE_3_122743_121745.

CDP-diacylglycerol biosynthesis III
- H+ + NADH + Glycerone-phosphate => NAD + Glycerol-3-phosphate in the cytosol. sn-Glycerol-3-phosphate:NAD+ 2-oxidoreductase (EC 1.1.1.8), encoded by NODE_3_122743_121745.
- H+ + NADPH + Glycerone-phosphate => NADP + Glycerol-3-phosphate in the cytosol. sn-Glycerol-3-phosphate:NADP+ 2-oxidoreductase (EC 1.1.1.94), encoded by NODE_3_122743_121745.

glycerol-3-phosphate shuttle
- H+ + NADH + Glycerone-phosphate => NAD + Glycerol-3-phosphate in the cytosol. sn-Glycerol-3-phosphate:NAD+ 2-oxidoreductase (EC 1.1.1.8), encoded by NODE_3_122743_121745.

phosphatidate biosynthesis (yeast)
- H+ + NADH + Glycerone-phosphate => NAD + Glycerol-3-phosphate in the cytosol. sn-Glycerol-3-phosphate:NAD+ 2-oxidoreductase (EC 1.1.1.8), encoded by NODE_3_122743_121745.

L-cysteine degradation III
- 2-Oxoglutarate + L-Cysteine <=> L-Glutamate + Mercaptopyruvate in the cytosol. L-Cysteine:2-oxoglutarate aminotransferase (EC 2.6.1.1), encoded by NODE_2_529718_528534 or NODE_3_447652_446558.

L-cysteine biosynthesis VIII (Thermococcus kodakarensis)
- O-Acetyl-L-serine + H2S => Acetate + L-Cysteine in the cytosol. O3-acetyl-L-serine:hydrogen-sulfide 2-amino-2-carboxyethyltransferase (EC 2.5.1.47), encoded by NODE_1_137930_138880.

putrescine degradation V
- 2 H+ + NADH + beta-Alanine <=> H2O + NAD + 3-Aminopropanal in the cytosol. 3-aminopropanal:NAD+ oxidoreductase (EC 1.2.1.3, 1.1.1.70), encoded by NODE_2_449791_447245.
- H2O + NAD + 4-Aminobutanal => 2 H+ + NADH + GABA in the cytosol. 4-aminobutanal:NAD+ 1-oxidoreductase (EC 1.2.1.3, 1.1.1.70), encoded by NODE_2_449791_447245.

glycine biosynthesis I
- H2O + Glycine + 5-10-Methylenetetrahydrofolate <=> L-Serine + Tetrahydrofolate in the cytosol. 5,10-Methylenetetrahydrofolate:glycine hydroxymethyltransferase (EC 2.1.2.1), no gene assigned.
- L-Serine + H4MPT => H2O + Glycine + 5,10-Methylenetetrahydromethanopterin in the cytosol. 5,10-methylenetetrahydromethanopterin:glycine hydroxymethyltransferase (EC 2.1.2.1), no gene assigned. Closed in the default model.

glycine betaine degradation II (mammalian)
- H2O + Glycine + 5-10-Methylenetetrahydrofolate <=> L-Serine + Tetrahydrofolate in the cytosol. 5,10-Methylenetetrahydrofolate:glycine hydroxymethyltransferase (EC 2.1.2.1), no gene assigned.
- L-Serine + H4MPT => H2O + Glycine + 5,10-Methylenetetrahydromethanopterin in the cytosol. 5,10-methylenetetrahydromethanopterin:glycine hydroxymethyltransferase (EC 2.1.2.1), no gene assigned. Closed in the default model.

L-methionine salvage from L-homocysteine
- Homocysteine + 5-Methyltetrahydrofolate => L-Methionine + Tetrahydrofolate in the cytosol. 5-Methyltetrahydrofolate:L-homocysteine S-methyltransferase (EC 2.1.1.13), no gene assigned.
- 5-Methyltetrahydropteroyltri-L-glutamate + Selenohomocysteine <=> Tetrahydropteroyltri-L-glutamate + Selenomethionine in the cytosol. 5-methyltetrahydropteroyltri-L-glutamate:L-selenohomocysteine Se-methyltransferase (EC 2.1.1.14), encoded by NODE_1_605706_607964.

pyrimidine nucleobases salvage I
- PRPP + Uracil => H+ + PPi + UMP in the cytosol. UMP:diphosphate phospho-alpha-D-ribosyltransferase (EC 2.4.2.9), encoded by NODE_2_570616_571254.

glycerol degradation II
- ATP + Glycerone => H+ + ADP + Glycerone-phosphate in the cytosol. ATP:glycerone phosphotransferase (EC 2.7.1.29), no gene assigned.

PRPP biosynthesis
- ATP + ribose-5-phosphate => H+ + AMP + PRPP in the cytosol. ATP:D-ribose-5-phosphate diphosphotransferase (EC 2.7.6.1), encoded by NODE_1_384550_383588 or NODE_3_179641_180609.
- ATP + alpha-D-Ribose 5-phosphate => H+ + AMP + PRPP in the cytosol. ATP:D-ribose-5-phosphate diphosphotransferase (EC 2.7.6.1), encoded by NODE_1_384550_383588 or NODE_3_179641_180609.

purine ribonucleosides degradation
- Ribose 1-phosphate <=> ribose-5-phosphate in the cytosol. D-Ribose 1,5-phosphomutase (EC 5.4.2.2, 2.7.5.1), encoded by NODE_2_401606_403270.
- Ribose 1-phosphate <=> alpha-D-Ribose 5-phosphate in the cytosol. D-Ribose 1,5-phosphomutase (EC 5.4.2.2, 2.7.5.1), encoded by NODE_2_401606_403270.

arsenate detoxification V
- Phosphate + NAD + Glyceraldehyde3-phosphate <=> H+ + NADH + 1,3-Bisphospho-D-glycerate in the cytosol. D-Glyceraldehyde-3-phosphate:NAD+ oxidoreductase(phosphorylating) (EC 1.2.1.12), encoded by NODE_1_1149940_1150995.

4-amino-2-methyl-5-diphosphomethylpyrimidine biosynthesis II
- H2O + L-Glutamine + PRPP => H+ + L-Glutamate + PPi + 5-Phosphoribosylamine in the cytosol. 5-phosphoribosylamine:diphosphate phospho-alpha-D-ribosyltransferase (glutamate-amidating) (EC 2.4.2.14), encoded by NODE_1_184474_183080.

pyrimidine ribonucleosides salvage II
- H2O + Uridine <=> Uracil + D-Ribose in the cytosol. Uridine ribohydrolase (EC 3.2.2.3), encoded by NODE_2_227971_227063 or NODE_3_300045_298660.
- H2O + Uridine <=> Uracil + beta-D-Ribofuranose in the cytosol. Uridine ribohydrolase (EC 3.2.2.3), encoded by NODE_2_227971_227063 or NODE_3_300045_298660.

nitric oxide biosynthesis II (mammals)
- ATP + L-Aspartate + Citrulline => 2 H+ + AMP + PPi + L-Argininosuccinate in the cytosol. L-Citrulline:L-aspartate ligase (AMP-forming) (EC 6.3.4.5), encoded by NODE_1_275561_276748.
- L-Argininosuccinate <=> Fumarate + L-Arginine in the cytosol. 2-(Nomega-L-arginino)succinate arginine-lyase (fumarate-forming) (EC 4.3.2.1), encoded by NODE_1_276990_278381.

canavanine biosynthesis
- ATP + L-Aspartate + Citrulline => 2 H+ + AMP + PPi + L-Argininosuccinate in the cytosol. L-Citrulline:L-aspartate ligase (AMP-forming) (EC 6.3.4.5), encoded by NODE_1_275561_276748.
- L-Argininosuccinate <=> Fumarate + L-Arginine in the cytosol. 2-(Nomega-L-arginino)succinate arginine-lyase (fumarate-forming) (EC 4.3.2.1), encoded by NODE_1_276990_278381.

trans, trans-farnesyl diphosphate biosynthesis
- Isopentenyldiphosphate <=> DMAPP in the cytosol. Isopentenyl-diphosphate delta3-delta2-isomerase (EC 5.3.3.2), no gene assigned.
- Isopentenyl phosphate <=> DMAP in the cytosol. Isopentenyl phosphate isomerase (EC 5.3.3.2), no gene assigned.

mevalonate pathway II (archaea)
- Isopentenyldiphosphate <=> DMAPP in the cytosol. Isopentenyl-diphosphate delta3-delta2-isomerase (EC 5.3.3.2), no gene assigned.
- Isopentenyl phosphate <=> DMAP in the cytosol. Isopentenyl phosphate isomerase (EC 5.3.3.2), no gene assigned.

all-trans-farnesol biosynthesis
- Isopentenyldiphosphate <=> DMAPP in the cytosol. Isopentenyl-diphosphate delta3-delta2-isomerase (EC 5.3.3.2), no gene assigned.
- Isopentenyl phosphate <=> DMAP in the cytosol. Isopentenyl phosphate isomerase (EC 5.3.3.2), no gene assigned.

bisabolene biosynthesis (engineered)
- Isopentenyldiphosphate <=> DMAPP in the cytosol. Isopentenyl-diphosphate delta3-delta2-isomerase (EC 5.3.3.2), no gene assigned.
- Isopentenyl phosphate <=> DMAP in the cytosol. Isopentenyl phosphate isomerase (EC 5.3.3.2), no gene assigned.

isoprene biosynthesis II (engineered)
- Isopentenyldiphosphate <=> DMAPP in the cytosol. Isopentenyl-diphosphate delta3-delta2-isomerase (EC 5.3.3.2), no gene assigned.
- Isopentenyl phosphate <=> DMAP in the cytosol. Isopentenyl phosphate isomerase (EC 5.3.3.2), no gene assigned.

mevalonate pathway III (archaea)
- Isopentenyldiphosphate <=> DMAPP in the cytosol. Isopentenyl-diphosphate delta3-delta2-isomerase (EC 5.3.3.2), no gene assigned.
- Isopentenyl phosphate <=> DMAP in the cytosol. Isopentenyl phosphate isomerase (EC 5.3.3.2), no gene assigned.

mevalonate pathway IV (archaea)
- Isopentenyldiphosphate <=> DMAPP in the cytosol. Isopentenyl-diphosphate delta3-delta2-isomerase (EC 5.3.3.2), no gene assigned.
- Isopentenyl phosphate <=> DMAP in the cytosol. Isopentenyl phosphate isomerase (EC 5.3.3.2), no gene assigned.

mevalonate pathway I
- Isopentenyldiphosphate <=> DMAPP in the cytosol. Isopentenyl-diphosphate delta3-delta2-isomerase (EC 5.3.3.2), no gene assigned.
- Isopentenyl phosphate <=> DMAP in the cytosol. Isopentenyl phosphate isomerase (EC 5.3.3.2), no gene assigned.

inosine 5'-phosphate degradation
- H2O + NAD + IMP <=> H+ + NADH + XMP in the cytosol. IMP:NAD+ oxidoreductase (EC 1.1.1.205, 1.2.1.14), encoded by NODE_2_295702_294227.
- H2O + NAD + 6-Thioinosine 5'-monophosphate <=> H+ + NADH + 6-Thioxanthine 5'-monophosphate in the cytosol. 6-thioinosine 5'-monophosphate:NAD+ oxidoreductase (EC 1.1.1.205, 1.2.1.14), encoded by NODE_2_295702_294227.

spermine and spermidine degradation II
- 2-Oxoglutarate + Putrescine => L-Glutamate + 4-Aminobutanal in the cytosol. putrescine:2-oxoglutarate aminotransferase (EC 2.6.1.82), encoded by NODE_1_272704_273924.
- 4-Aminobutanal <=> H2O + 1-Pyrroline in the cytosol. rxn05118 (EC 2.6.1.82), encoded by NODE_1_272704_273924.

L-histidine degradation I
- L-Histidine => NH3 + Urocanate in the cytosol. L-histidine ammonia-lyase (urocanate-forming) (EC 4.3.1.3), encoded by NODE_2_578776_577262.

L-histidine degradation VI
- L-Histidine => NH3 + Urocanate in the cytosol. L-histidine ammonia-lyase (urocanate-forming) (EC 4.3.1.3), encoded by NODE_2_578776_577262.

L-histidine degradation II
- L-Histidine => NH3 + Urocanate in the cytosol. L-histidine ammonia-lyase (urocanate-forming) (EC 4.3.1.3), encoded by NODE_2_578776_577262.

L-histidine degradation III
- L-Histidine => NH3 + Urocanate in the cytosol. L-histidine ammonia-lyase (urocanate-forming) (EC 4.3.1.3), encoded by NODE_2_578776_577262.
- H2O + 5-10-Methenyltetrahydrofolate <=> H+ + 10-Formyltetrahydrofolate in the cytosol. 5,10-Methenyltetrahydrofolate 5-hydrolase(decyclizing) (EC 3.5.4.9), encoded by NODE_1_348089_348964.

pyruvate fermentation to butanol II (engineered)
- NAD + CoA + Butanal <=> H+ + NADH + Butyryl-CoA in the cytosol. butanal:NAD+ oxidoreductase (CoA-acylating) (EC 1.2.1.57), encoded by NODE_2_449791_447245.
- NADP + CoA + Butanal <=> H+ + NADPH + Butyryl-CoA in the cytosol. butanal:NADP+ oxidoreductase (CoA-acylating) (EC 1.2.1.57), encoded by NODE_2_449791_447245.

cannabinoid biosynthesis
- ATP + CoA + Butyrate => H+ + AMP + PPi + Butyryl-CoA in the cytosol. Butanoate:CoA ligase (AMP-forming) (EC 6.2.1.3), encoded by NODE_1_938702_936915 or NODE_1_547696_545921 or NODE_2_264072_262264 or NODE_3_23085_24905.

4-oxopentanoate degradation
- ATP + CoA + Butyrate => H+ + AMP + PPi + Butyryl-CoA in the cytosol. Butanoate:CoA ligase (AMP-forming) (EC 6.2.1.3), encoded by NODE_1_938702_936915 or NODE_1_547696_545921 or NODE_2_264072_262264 or NODE_3_23085_24905.

2-methyl-branched fatty acid beta-oxidation
- ATP + CoA + Butyrate => H+ + AMP + PPi + Butyryl-CoA in the cytosol. Butanoate:CoA ligase (AMP-forming) (EC 6.2.1.3), encoded by NODE_1_938702_936915 or NODE_1_547696_545921 or NODE_2_264072_262264 or NODE_3_23085_24905.

valproate beta-oxidation
- ATP + CoA + Butyrate => H+ + AMP + PPi + Butyryl-CoA in the cytosol. Butanoate:CoA ligase (AMP-forming) (EC 6.2.1.3), encoded by NODE_1_938702_936915 or NODE_1_547696_545921 or NODE_2_264072_262264 or NODE_3_23085_24905.

formaldehyde oxidation VII (THF pathway)
- NADP + 5-10-Methylenetetrahydrofolate <=> NADPH + 5-10-Methenyltetrahydrofolate in the cytosol. 5,10-methylenetetrahydrofolate:NADP+ oxidoreductase (EC 1.5.1.5), encoded by NODE_1_348089_348964.
- H2O + 5-10-Methenyltetrahydrofolate <=> H+ + 10-Formyltetrahydrofolate in the cytosol. 5,10-Methenyltetrahydrofolate 5-hydrolase(decyclizing) (EC 3.5.4.9), encoded by NODE_1_348089_348964.

xanthine and xanthosine salvage
- PRPP + Guanine => H+ + PPi + GMP in the cytosol. GMP:diphosphate 5-phospho-alpha-D-ribosyltransferase (EC 2.4.2.22), encoded by NODE_1_507183_506605 or NODE_1_835570_834992.
- PRPP + XAN => H+ + PPi + XMP in the cytosol. XMP:pyrophosphate phosphoribosyltransferase (EC 2.4.2.22), encoded by NODE_1_507183_506605.

autoinducer AI-2 biosynthesis I
- H2O + S-Ribosylhomocysteine <=> Homocysteine + D-Ribose in the cytosol. S-(5-deoxy-D-ribos-5-yl)-L-homocysteine homocysteine-lyase (EC 4.4.1.21, 3.13.1.2), encoded by NODE_1_144362_144853.
- S-Ribosylhomocysteine <=> Homocysteine + 4-5-dihydroxy-2-3-pentanedione in the cytosol. S-ribosylhomocysteine lyase (EC 4.4.1.21, 3.13.1.2), encoded by NODE_1_144362_144853.

autoinducer AI-2 biosynthesis II (Vibrio)
- H2O + S-Ribosylhomocysteine <=> Homocysteine + D-Ribose in the cytosol. S-(5-deoxy-D-ribos-5-yl)-L-homocysteine homocysteine-lyase (EC 4.4.1.21, 3.13.1.2), encoded by NODE_1_144362_144853.
- S-Ribosylhomocysteine <=> Homocysteine + 4-5-dihydroxy-2-3-pentanedione in the cytosol. S-ribosylhomocysteine lyase (EC 4.4.1.21, 3.13.1.2), encoded by NODE_1_144362_144853.

L-citrulline degradation
- Carbamoylphosphate + Ornithine <=> H+ + Phosphate + Citrulline in the cytosol. Carbamoyl-phosphate:L-ornithine carbamoyltransferase (EC 2.1.3.3), encoded by NODE_1_274007_274936.

L-ornithine degradation II (Stickland reaction)
- Carbamoylphosphate + Ornithine <=> H+ + Phosphate + Citrulline in the cytosol. Carbamoyl-phosphate:L-ornithine carbamoyltransferase (EC 2.1.3.3), encoded by NODE_1_274007_274936.

Dummy subsystem
- Carbamoylphosphate + Ornithine <=> H+ + Phosphate + Citrulline in the cytosol. Carbamoyl-phosphate:L-ornithine carbamoyltransferase (EC 2.1.3.3), encoded by NODE_1_274007_274936.

aminopropanol phosphate biosynthesis II
- NAD + L-Threonine => H+ + NADH + L-2-Amino-acetoacetate in the cytosol. L-Threonine:NAD+ oxidoreductase (EC 1.1.1.103), encoded by NODE_2_349092_348025.

L-threonine degradation II
- NAD + L-Threonine => H+ + NADH + L-2-Amino-acetoacetate in the cytosol. L-Threonine:NAD+ oxidoreductase (EC 1.1.1.103), encoded by NODE_2_349092_348025.

L-threonine biosynthesis
- H2O + O-Phospho-L-homoserine <=> Phosphate + L-Threonine in the cytosol. O-phospho-L-homoserine phosphate-lyase (adding water;L-threonine-forming) (EC 4.2.3.1), encoded by NODE_1_302293_301121.
- H2O + 4-(Phosphonooxy)-threonine <=> Phosphate + 4-Hydroxy-L-threonine in the cytosol. O-Phospho-4-hydroxy-L-threonine phospho-lyase (adding water) (EC 4.2.3.1), encoded by NODE_1_302293_301121.

UDP-beta-L-arabinose biosynthesis I (from UDP-alpha-D-xylose)
- UDP-L-arabinose <=> UDP-xylose in the cytosol. UDP-L-arabinose 4-epimerase (EC 5.1.3.5), encoded by NODE_2_383870_382866 or NODE_2_353759_352785.

Rapoport-Luebering glycolytic shunt
- H2O + DPG => 2 H+ + Phosphate + 3-Phosphoglycerate in the cytosol. 2,3-bisphospho-D-glycerate 2-phosphohydrolase (EC 5.4.2.11, 3.1.3.13), encoded by NODE_2_368801_368109.
- 2-Phospho-D-glycerate <=> 3-Phosphoglycerate in the cytosol. 2-Phospho-D-glycerate 2,3-phosphomutase (EC 5.4.2.11, 3.1.3.13), encoded by NODE_2_368801_368109.

succinoglycan biosynthesis
- UDP-galactose + Undecaprenylphosphate <=> UMP + alpha-D-Galactosyl-diphosphoundecaprenol in the cytosol. UDP galactose:undecaprenyl-phosphate galactose phosphotransferase (EC 2.7.8.6), no gene assigned.

Salmonella enterica serotype O:4 O antigen biosynthesis (group B1)
- UDP-galactose + Undecaprenylphosphate <=> UMP + alpha-D-Galactosyl-diphosphoundecaprenol in the cytosol. UDP galactose:undecaprenyl-phosphate galactose phosphotransferase (EC 2.7.8.6), no gene assigned.

Salmonella enterica serotype O:8 O antigen biosynthesis
- UDP-galactose + Undecaprenylphosphate <=> UMP + alpha-D-Galactosyl-diphosphoundecaprenol in the cytosol. UDP galactose:undecaprenyl-phosphate galactose phosphotransferase (EC 2.7.8.6), no gene assigned.

Salmonella enterica serotype O:9 O antigen biosynthesis
- UDP-galactose + Undecaprenylphosphate <=> UMP + alpha-D-Galactosyl-diphosphoundecaprenol in the cytosol. UDP galactose:undecaprenyl-phosphate galactose phosphotransferase (EC 2.7.8.6), no gene assigned.

Salmonella enterica serotype O:3,10 O antigen biosynthesis
- UDP-galactose + Undecaprenylphosphate <=> UMP + alpha-D-Galactosyl-diphosphoundecaprenol in the cytosol. UDP galactose:undecaprenyl-phosphate galactose phosphotransferase (EC 2.7.8.6), no gene assigned.

Salmonella enterica serotype O:9,46 O antigen biosynthesis
- UDP-galactose + Undecaprenylphosphate <=> UMP + alpha-D-Galactosyl-diphosphoundecaprenol in the cytosol. UDP galactose:undecaprenyl-phosphate galactose phosphotransferase (EC 2.7.8.6), no gene assigned.

Salmonella enterica serotype O:2 O antigen biosynthesis
- UDP-galactose + Undecaprenylphosphate <=> UMP + alpha-D-Galactosyl-diphosphoundecaprenol in the cytosol. UDP galactose:undecaprenyl-phosphate galactose phosphotransferase (EC 2.7.8.6), no gene assigned.

methylamine degradation II
- ATP + L-Glutamate + Methanamine => H+ + ADP + Phosphate + N5-Methyl-L-glutamine in the cytosol. L-Glutamate:methylamine ligase (ADP-forming) (EC 6.3.4.12), encoded by NODE_1_1221864_1220539.

trehalose degradation VI (periplasmic)
- D-Glucose <=> beta-D-Glucose in the cytosol. D-glucose 1-epimerase (EC 5.1.3.3), no gene assigned.
- beta D-Galactose <=> Galactose in the cytosol. aldose-1-epimerase (EC 5.1.3.3), no gene assigned.

D-arabitol degradation
- ATP + D-Lyxulose => H+ + ADP + D-Xylulose5-phosphate in the cytosol. ATP:D-xylulose 5-phosphotransferase (EC 2.7.1.17), encoded by NODE_1_1230922_1229657.

xylitol degradation
- ATP + D-Lyxulose => H+ + ADP + D-Xylulose5-phosphate in the cytosol. ATP:D-xylulose 5-phosphotransferase (EC 2.7.1.17), encoded by NODE_1_1230922_1229657.

tetrahydrofolate salvage from 5,10-methenyltetrahydrofolate
- H2O + 5-10-Methenyltetrahydrofolate <=> H+ + 10-Formyltetrahydrofolate in the cytosol. 5,10-Methenyltetrahydrofolate 5-hydrolase(decyclizing) (EC 3.5.4.9), encoded by NODE_1_348089_348964.
- 10-Formyltetrahydrofolate + GAR <=> H+ + Tetrahydrofolate + N-Formyl-GAR in the cytosol. 10-Formyltetrahydrofolate:5'-phosphoribosylglycinamide formyltransferase (EC 2.1.2.2), no gene assigned.

taurine degradation III
- 2-Oxoglutarate + Taurine => L-Glutamate + Sulfoacetaldehyde in the cytosol. Taurine:2-oxoglutarate aminotransferase (EC 2.6.1.55), encoded by NODE_3_438873_437614.

L-tyrosine biosynthesis II
- Chorismate => Prephenate in the cytosol. Chorismate pyruvatemutase (EC 5.4.99.5), no gene assigned.
- 2-Oxoglutarate + Pretyrosine <=> L-Glutamate + Prephenate in the cytosol. L-arogenate:2-oxoglutarate aminotransferase (EC 2.6.1.79), encoded by NODE_2_529718_528534.

L-phenylalanine biosynthesis II
- Chorismate => Prephenate in the cytosol. Chorismate pyruvatemutase (EC 5.4.99.5), no gene assigned.
- 2-Oxoglutarate + Pretyrosine <=> L-Glutamate + Prephenate in the cytosol. L-arogenate:2-oxoglutarate aminotransferase (EC 2.6.1.79), encoded by NODE_2_529718_528534.

L-tyrosine biosynthesis III
- Chorismate => Prephenate in the cytosol. Chorismate pyruvatemutase (EC 5.4.99.5), no gene assigned.
- 2-Oxoglutarate + Pretyrosine <=> L-Glutamate + Prephenate in the cytosol. L-arogenate:2-oxoglutarate aminotransferase (EC 2.6.1.79), encoded by NODE_2_529718_528534.

salinosporamide A biosynthesis
- Chorismate => Prephenate in the cytosol. Chorismate pyruvatemutase (EC 5.4.99.5), no gene assigned.

bacilysin biosynthesis
- Chorismate => Prephenate in the cytosol. Chorismate pyruvatemutase (EC 5.4.99.5), no gene assigned.

4-aminobenzoate biosynthesis
- L-Glutamine + Chorismate <=> L-Glutamate + ADC in the cytosol. chorismate:L-glutamine aminotransferase (EC 2.6.1.85, 6.3.5.8), encoded by NODE_1_927907_926414 and NODE_3_397384_396752.

chloramphenicol biosynthesis
- L-Glutamine + Chorismate <=> L-Glutamate + ADC in the cytosol. chorismate:L-glutamine aminotransferase (EC 2.6.1.85, 6.3.5.8), encoded by NODE_1_927907_926414 and NODE_3_397384_396752.

3-dimethylallyl-4-hydroxybenzoate biosynthesis
- NAD + Prephenate => CO2 + NADH + p-hydroxyphenylpyruvate in the cytosol. Prephenate:NAD+ oxidoreductase(decarboxylating) (EC 1.3.1.12), encoded by NODE_3_87401_86361.

3-dehydroquinate biosynthesis I
- H2O + Phosphoenolpyruvate + D-Erythrose4-phosphate => Phosphate + DAHP in the cytosol. Phosphoenolpyruvate:D-erythrose-4-phosphate C-(1-carboxyvinyl)transferase (phosphate hydrolysing, 2-carboxy-2-oxoethyl-forming) (EC 2.5.1.54, 4.1.2.15), encoded by NODE_3_87401_86361 or NODE_3_88768_87725.
- DAHP => Phosphate + 5-Dehydroquinate in the cytosol. 2-Dehydro-3-deoxy-D-arabino-heptonate 7-phosphate phosphate-lyase (cyclyzing) (EC 4.2.3.4, 4.6.1.3), encoded by NODE_1_523837_525456.

androgen biosynthesis
- NADP + Testosterone <=> H+ + NADPH + Androstenedione in the cytosol. Testosterone:NADP+ 17-oxidoreductase (EC 1.1.1.64), encoded by NODE_1_1231069_1231875.

backdoor pathway of androgen biosynthesis
- NADP + Testosterone <=> H+ + NADPH + Androstenedione in the cytosol. Testosterone:NADP+ 17-oxidoreductase (EC 1.1.1.64), encoded by NODE_1_1231069_1231875.

propanoyl CoA degradation I
- ATP + H2CO3 + Propionyl-CoA => H+ + ADP + Phosphate + D-methylmalonyl-CoA in the cytosol. Propanoyl-CoA:carbon-dioxide ligase (ADP-forming) (EC 6.4.1.3), encoded by NODE_2_510551_509082.
- 4 H+ + ATP + H2CO3 + Butyryl-CoA => ADP + Phosphate + Ethylmalonyl-CoA in the cytosol. butanoyl-CoA:carbon-dioxide ligase (ADP-forming) (EC 6.4.1.3), encoded by NODE_2_510551_509082.

creatinine degradation I
- H2O + Creatinine <=> Creatine in the cytosol. Creatinine amidohydrolase (EC 3.5.2.10), encoded by NODE_2_147942_147208.

L-lysine degradation V
- 2-Oxoglutarate + L-2-Aminoadipate <=> L-Glutamate + 2-Oxoadipate in the cytosol. L-2-Aminoadipate:2-oxoglutarate aminotransferase (EC 2.6.1.39), encoded by NODE_2_529718_528534 or NODE_3_447646_446546.

L-lysine degradation II (L-pipecolate pathway)
- 2-Oxoglutarate + L-2-Aminoadipate <=> L-Glutamate + 2-Oxoadipate in the cytosol. L-2-Aminoadipate:2-oxoglutarate aminotransferase (EC 2.6.1.39), encoded by NODE_2_529718_528534 or NODE_3_447646_446546.

chlorogenic acid biosynthesis I
- S-Adenosyl-L-methionine + Caffeoyl-CoA <=> H+ + S-Adenosyl-homocysteine + Feruloyl-CoA in the cytosol. S-Adenosyl-L-methionine:caffeoyl-CoA 3-O-methyltransferase (EC 2.1.1.104), encoded by NODE_1_430041_429379.
- S-Adenosyl-L-methionine + 5-Hydroxyferuloyl-CoA <=> 2 H+ + S-Adenosyl-homocysteine + Sinapoyl-CoA in the cytosol. S-adenosyl-L-methionine:caffeoyl-CoA 3-O-methyltransferase (EC 2.1.1.104), encoded by NODE_1_430041_429379.

curcuminoid biosynthesis
- S-Adenosyl-L-methionine + Caffeoyl-CoA <=> H+ + S-Adenosyl-homocysteine + Feruloyl-CoA in the cytosol. S-Adenosyl-L-methionine:caffeoyl-CoA 3-O-methyltransferase (EC 2.1.1.104), encoded by NODE_1_430041_429379.
- S-Adenosyl-L-methionine + 5-Hydroxyferuloyl-CoA <=> 2 H+ + S-Adenosyl-homocysteine + Sinapoyl-CoA in the cytosol. S-adenosyl-L-methionine:caffeoyl-CoA 3-O-methyltransferase (EC 2.1.1.104), encoded by NODE_1_430041_429379.

scopoletin biosynthesis
- S-Adenosyl-L-methionine + Caffeoyl-CoA <=> H+ + S-Adenosyl-homocysteine + Feruloyl-CoA in the cytosol. S-Adenosyl-L-methionine:caffeoyl-CoA 3-O-methyltransferase (EC 2.1.1.104), encoded by NODE_1_430041_429379.
- S-Adenosyl-L-methionine + 5-Hydroxyferuloyl-CoA <=> 2 H+ + S-Adenosyl-homocysteine + Sinapoyl-CoA in the cytosol. S-adenosyl-L-methionine:caffeoyl-CoA 3-O-methyltransferase (EC 2.1.1.104), encoded by NODE_1_430041_429379.

phenylpropanoids methylation (ice plant)
- S-Adenosyl-L-methionine + Caffeoyl-CoA <=> H+ + S-Adenosyl-homocysteine + Feruloyl-CoA in the cytosol. S-Adenosyl-L-methionine:caffeoyl-CoA 3-O-methyltransferase (EC 2.1.1.104), encoded by NODE_1_430041_429379.
- S-Adenosyl-L-methionine + 5-Hydroxyferuloyl-CoA <=> 2 H+ + S-Adenosyl-homocysteine + Sinapoyl-CoA in the cytosol. S-adenosyl-L-methionine:caffeoyl-CoA 3-O-methyltransferase (EC 2.1.1.104), encoded by NODE_1_430041_429379.

pyrimidine deoxyribonucleosides salvage
- 5-10-Methylenetetrahydrofolate + dUMP => Dihydrofolate + dTMP in the cytosol. 5,10-Methylenetetrahydrofolate:dUMP C-methyltransferase (EC 2.1.1.45), encoded by NODE_2_358915_358112.
- 5-10-Methylenetetrahydrofolate + dUMP + FMNH2 <=> H+ + FMN + Tetrahydrofolate + dTMP in the cytosol. TMDSf (EC 2.1.1.45), encoded by NODE_2_358915_358112.

retinoate biosynthesis I
- NAD + Retinol <=> H+ + NADH + Retinal in the cytosol. Retinol:NAD+ oxidoreductase (EC 1.1.1.1), encoded by NODE_2_349092_348025.

beta-alanine biosynthesis I
- H2O + O2 + Tryptamine => NH3 + H2O2 + Indoleacetaldehyde in the cytosol. Tryptamine:oxygen oxidoreductase(deaminating)(flavin-containing) (EC 1.4.3.4, 1.4.3.9), encoded by NODE_2_583534_582386.

N-methyl-Δ1-pyrrolinium cation biosynthesis
- H2O + O2 + Tryptamine => NH3 + H2O2 + Indoleacetaldehyde in the cytosol. Tryptamine:oxygen oxidoreductase(deaminating)(flavin-containing) (EC 1.4.3.4, 1.4.3.9), encoded by NODE_2_583534_582386.

methylglyoxal degradation II
- H+ + NADPH + 2-Oxopropanal => NADP + L-Lactaldehyde in the cytosol. (S)-Lactaldehyde:NADP+ oxidoreductase (EC 1.1.1.283), encoded by NODE_1_1231054_1231875 or NODE_2_317929_317099 or NODE_3_6616_5789.

L-lysine degradation III
- 2-Oxoglutarate + 5-Aminopentanoate <=> L-Glutamate + 5-Oxopentanoate in the cytosol. 5-Aminopentanoate:2-oxoglutarate aminotransferase (EC 2.6.1.48), encoded by NODE_1_272758_273939.

L-lysine degradation IV
- 2-Oxoglutarate + 5-Aminopentanoate <=> L-Glutamate + 5-Oxopentanoate in the cytosol. 5-Aminopentanoate:2-oxoglutarate aminotransferase (EC 2.6.1.48), encoded by NODE_1_272758_273939.

dTDP-L-rhamnose biosynthesis
- Glucose-1-phosphate + TTP <=> PPi + dTDPglucose in the cytosol. dTTP:alpha-D-glucose-1-phosphate thymidylyltransferase (EC 2.7.7.24), encoded by NODE_1_21750_22619 or NODE_2_599529_598669.
- dTDPglucose => H2O + dTDP-4-oxo-6-deoxy-D-glucose in the cytosol. dTDPglucose 4,6-hydro-lyase (EC 4.2.1.46), encoded by NODE_1_18338_19264 or NODE_2_602118_601192.

dTDP-D-forosamine biosynthesis
- Glucose-1-phosphate + TTP <=> PPi + dTDPglucose in the cytosol. dTTP:alpha-D-glucose-1-phosphate thymidylyltransferase (EC 2.7.7.24), encoded by NODE_1_21750_22619 or NODE_2_599529_598669.
- dTDPglucose => H2O + dTDP-4-oxo-6-deoxy-D-glucose in the cytosol. dTDPglucose 4,6-hydro-lyase (EC 4.2.1.46), encoded by NODE_1_18338_19264 or NODE_2_602118_601192.

dTDP-D-desosamine biosynthesis
- Glucose-1-phosphate + TTP <=> PPi + dTDPglucose in the cytosol. dTTP:alpha-D-glucose-1-phosphate thymidylyltransferase (EC 2.7.7.24), encoded by NODE_1_21750_22619 or NODE_2_599529_598669.
- dTDPglucose => H2O + dTDP-4-oxo-6-deoxy-D-glucose in the cytosol. dTDPglucose 4,6-hydro-lyase (EC 4.2.1.46), encoded by NODE_1_18338_19264 or NODE_2_602118_601192.

dTDP-3-acetamido-alpha-D-fucose biosynthesis
- Glucose-1-phosphate + TTP <=> PPi + dTDPglucose in the cytosol. dTTP:alpha-D-glucose-1-phosphate thymidylyltransferase (EC 2.7.7.24), encoded by NODE_1_21750_22619 or NODE_2_599529_598669.
- dTDPglucose => H2O + dTDP-4-oxo-6-deoxy-D-glucose in the cytosol. dTDPglucose 4,6-hydro-lyase (EC 4.2.1.46), encoded by NODE_1_18338_19264 or NODE_2_602118_601192.

dTDP-D-olivose, dTDP-D-oliose and dTDP-D-mycarose biosynthesis
- Glucose-1-phosphate + TTP <=> PPi + dTDPglucose in the cytosol. dTTP:alpha-D-glucose-1-phosphate thymidylyltransferase (EC 2.7.7.24), encoded by NODE_1_21750_22619 or NODE_2_599529_598669.
- dTDPglucose => H2O + dTDP-4-oxo-6-deoxy-D-glucose in the cytosol. dTDPglucose 4,6-hydro-lyase (EC 4.2.1.46), encoded by NODE_1_18338_19264 or NODE_2_602118_601192.

dTDP-L-olivose biosynthesis
- Glucose-1-phosphate + TTP <=> PPi + dTDPglucose in the cytosol. dTTP:alpha-D-glucose-1-phosphate thymidylyltransferase (EC 2.7.7.24), encoded by NODE_1_21750_22619 or NODE_2_599529_598669.
- dTDPglucose => H2O + dTDP-4-oxo-6-deoxy-D-glucose in the cytosol. dTDPglucose 4,6-hydro-lyase (EC 4.2.1.46), encoded by NODE_1_18338_19264 or NODE_2_602118_601192.